Terpenoid backbone biosynthesis in an organism or community that the file does not name
Subsystem of gapfilled_cpd00034_c0 (C-CoMP-STC/GEM-mit1002), a genome-scale metabolic model of an organism or community that the file does not name. It holds 9 reactions and 9 genes.
The model file names no subsystems; reactions are grouped by the subsystem or pathway that their identifiers have in BiGG, VMH, KEGG or MetaCyc, so a group may be only a fragment of its pathway.

1. 1-Deoxy-D-xylulose-5-phosphate isomeroreductase, EC 1.1.1.267
   NADP + 2-C-methyl-D-erythritol4-phosphate <-> NADPH + H+ + 1-deoxy-D-xylulose5-phosphate  (cytosol)
   Genes: 984

2. (R)-Mevalonate:NADP+ oxidoreductase (CoA acylating), EC 1.1.1.34
   2 NADPH + 2 H+ + HMG-CoA -> 2 NADP + CoA + Mevalonic acid  (cytosol)
   Genes: 3531 or 776

3. 1-hydroxy-2-methyl-2-(E)-butenyl 4-diphosphate reductase (dmpp), EC 1.17.1.2
   NADH + H+ + 1-Hydroxy-2-methyl-2-butenyl 4-diphosphate -> H2O + NAD + DMAPP  (cytosol)
   Genes: 2649

4. CTP: 2-C-Methyl-D-erythritol 4-phosphate cytidylyltransferase, EC 2.7.7.60
   CTP + 2-C-methyl-D-erythritol4-phosphate -> PPi + 4--cytidine5-diphospho-2-C-methyl-D-erythritol  (cytosol)
   Genes: 611

5. ATP:4-(Cytidine 5'-diphospho)-2-C-methyl-D-erythritol 2-phosphotransferase, EC 2.7.1.148
   ATP + 4--cytidine5-diphospho-2-C-methyl-D-erythritol -> ADP + H+ + 2-phospho-4--cytidine5-diphospho-2-C-methyl-D-erythritol  (cytosol)
   Genes: 1449

6. 2-Phospho-4-(cytidine 5'-diphospho)-2-C-methyl-D-erythritol CMP-lyase (cyclizing), EC 4.6.1.12
   2-phospho-4--cytidine5-diphospho-2-C-methyl-D-erythritol <-> CMP + 2-C-methyl-D-erythritol2-4-cyclodiphosphate  (cytosol)
   Genes: 610

7. isopentenyl-diphosphate:NAD(P)+ oxidoreductase, EC 1.17.1.2
   NADPH + H+ + 1-Hydroxy-2-methyl-2-butenyl 4-diphosphate -> H2O + NADP + Isopentenyldiphosphate  (cytosol)
   Genes: 2649

8. Geranyl-diphosphate:isopentenyl-diphosphate geranyltrans-transferase, EC 2.5.1.10
   Isopentenyldiphosphate + Geranyldiphosphate -> PPi + H+ + Farnesyldiphosphate  (cytosol)
   Genes: 2602

9. (2E,6E)-farnesyl-diphosphate:isopentenyl-diphosphate farnesyltranstransferase (adding 5 isopentenyl units), EC 2.5.1.90
   5 Isopentenyldiphosphate + Farnesyldiphosphate -> 5 PPi + 5 H+ + Farnesylfarnesylgeraniol  (cytosol)
   Genes: 559

Genes: 984, 3531, 776, 610, 1449, 2649, 611, 2602, 559